Citric Acid Cycle in Homo sapiens
Subsystem of starting_model (opencobra/cobratoolbox), a genome-scale metabolic model of Homo sapiens. It holds 17 reactions and 26 genes.

- ATP(4-) + CoA + Citrate => ADP + phosphate + Acetyl-CoA + Oxaloacetate in the cytosol. ATP-Citrate lyase (EC 2.3.3.8, 4.1.3.6), encoded by (ACLY) or (ACLY).
- NAD+ + (S)-malate(2-) <=> H+ + NADH + Oxaloacetate in the cytosol. Malate dehydrogenase (EC 1.1.1.299, 1.1.1.37), encoded by (MDH1B) or (MDH1).
- Citrate <=> Isocitrate in the cytosol. Aconitate hydratase (EC 4.2.1.3), encoded by (IREB2) or (ACO1).
- NADP+ + Isocitrate => NADPH + 2-Oxoglutarate + CO2 in the cytosol. ICDHy, encoded by IDH1.
- Citrate => Acetate + Oxaloacetate in the cytosol. Citrate lyase (EC 4.1.3.6), encoded by (CLYBL) or (CLYBL).
- H2O + Fumarate <=> (S)-malate(2-) in the cytosol. Fumarase (EC 4.2.1.2), encoded by FH.
- NADP+ + Isocitrate => 2-Oxoglutarate + CO2 + NADPH in the peroxisome. Isocitrate dehydrogenase  NADP (EC 1.1.1.42), encoded by IDH1.
- FAD + Succinate <=> FADH2 + Fumarate in the mitochondrion. Succinate dehydrogenase (EC 1.3.5.1), encoded by SDHA and SDHD and SDHC and SDHB.
- H2O + Fumarate <=> (S)-malate(2-) in the mitochondrion. Fumarase  mitochondrial (EC 4.2.1.2), encoded by FH.
- NAD+ + (S)-malate(2-) <=> H+ + NADH + Oxaloacetate in the mitochondrion. Malate dehydrogenase  mitochondrial (EC 1.1.1.299, 1.1.1.37), encoded by MDH2.
- H2O + Acetyl-CoA + Oxaloacetate => H+ + CoA + Citrate in the mitochondrion. Citrate synthase (EC 2.3.3.1, 2.3.3.16, 2.3.3.3), encoded by (CS) or (CS).
- Citrate <=> Isocitrate in the mitochondrion. Aconitate hydratase (EC 4.2.1.3), encoded by ACO2.
- NAD+ + Isocitrate => 2-Oxoglutarate + NADH + CO2 in the mitochondrion. Isocitrate dehydrogenase  NAD (EC 1.1.1.286, 1.1.1.41), encoded by (IDH3G and IDH3B and IDH3A) or (IDH3B and IDH3G and IDH3A) or (IDH3B and IDH3G and IDH3A) or (IDH3B and IDH3G and IDH3A) or (IDH3G and IDH3A and IDH3B) or (IDH3G and IDH3A and IDH3B).
- 2-Oxoglutarate + CoA + NAD+ => NADH + CO2 + Succinyl-CoA in the mitochondrion. 2-oxoglutarate dehydrogenase (EC 1.2.1.52, 1.2.4.2, 1.8.1.4), encoded by (OGDH) and (DLD and PDHX) and (DLST) or (OGDH) and (DLD and PDHX) and (DLST).
- CoA + GTP + Succinate <=> phosphate + GDP + Succinyl-CoA in the mitochondrion. Succinyl-CoA ligase (GDP-forming) (EC 6.2.1.4), encoded by SUCLG1 and SUCLG2.
- CoA + ATP(4-) + Succinate <=> ADP + phosphate + Succinyl-CoA in the mitochondrion. Succinate  CoA ligase  ADP forming (EC 6.2.1.5), encoded by SUCLG1 and SUCLA2.
- NADP+ + Isocitrate <=> NADPH + 2-Oxoglutarate + CO2 in the mitochondrion. ICDHyrm, encoded by IDH2.